A KEGG organism pathway
Organism: Methanosarcina siciliae HI350 (Prokaryotes > Archaea > Methanobacteriota > Methanosarcina)
Projected from a reference pathway through KEGG orthologs, so not all of it need apply to this organism.

[Genes]
* MSSIH_0107: Protein-export membrane protein SecD [K03072]
* MSSIH_0106: Protein-export membrane protein SecF [K03074]
* MSSIH_2921: Preprotein translocase secY subunit [K03076]
* MSSIH_3478: Signal recognition particle 54 kDa protein [K03110]
* MSSIH_0057: Signal recognition particle, subunit Ffh SRP54 [K03106; EC 3.6.5.4]
* MSSIH_2709: Twin-arginine translocation protein TatA [K03116]
* MSSIH_2710: Twin-arginine translocation protein TatA [K03116]
* MSSIH_2711: Twin-arginine translocation protein TatC [K03118]
* MSSIH_2713: Twin-arginine translocation protein TatC [K03118]

Name of this pathway: Bacterial secretion system - Methanosarcina siciliae HI350
KEGG pathway msz03070
Class: Environmental Information Processing > Membrane transport
